One subsystem of model_modified (SysBioChalmers/EnzymeConstrained_humanModels), a genome-scale metabolic model of Homo sapiens: 20 reactions and 4 genes.

reaction | equation | compartment | EC | gene rule | PMID
HMR 2114 | provitamin D3 => vitamin D3 | cytosol | - | - | -
HMR_2115 | H+ + NADPH + O2 + vitamin D3 => calcidiol + H2O + NADP+ | cytosol | 1.14.13.159 | CYP2R1 | 15465040, 7937829
HMR_2129 | calcidiol + H+ + NADPH + O2 => 23s,25-dihydroxyvitamin D3 + H2O + NADP+ | cytosol | 1.14.13.- | COQ6 or CYP4V2 | 11012668
HMR_2131 | 23s,25-dihydroxyvitamin D3 + H+ + NADH + O2 => 23S,25,26-trihydroxyvitamin D3 + H2O + NAD+ | cytosol | 1.14.13.- | COQ6 or CYP4V2 | 11012668
HMR_2133 | 23S,25,26-trihydroxyvitamin D3 + O2 => 25-hydroxyvitamin D3-26,23-lactol + H2O2 | cytosol | 1.14.13.- | COQ6 or CYP4V2 | 11012668
HMR_2135 | 25-hydroxyvitamin D3-26,23-lactol + O2 => 25-hydroxyvitamin D3-26,23-lactone + H2O2 | cytosol | 1.14.13.- | COQ6 or CYP4V2 | 11012668
HMR_2137 | calcidiol + H+ + NADPH + O2 => (24R)-24,25-dihydroxycalciol + H2O + NADP+ | cytosol | 1.14.13.126 | CYP24A1 | 12466393, 12485911
HMR_2139 | (24R)-24,25-dihydroxycalciol + H+ + NADH + O2 => calcitetrol + H2O + NAD+ | cytosol | 1.14.13.126 | CYP24A1 | -
HMR_2142 | calcitetrol + NADPH + O2 => 24-oxo-1alpha,25-dihydroxyvitamin D3 + H+ + H2O + NADP+ | cytosol | 1.14.13.- | COQ6 or CYP4V2 | -
HMR_2144 | 24-oxo-1alpha,25-dihydroxyvitamin D3 + H+ + NADPH + O2 => 24-oxo-1alpha,23,25-trihydroxyvitamin D3 + H2O + NADP+ | cytosol | 1.14.13.- | COQ6 or CYP4V2 | 11012668
HMR_2130 | 23s,25-dihydroxyvitamin D3 + H2O + NADP+ <=> calcidiol + H+ + NADPH + O2 | mitochondria | 1.14.13.- | COQ6 or CYP4V2 | 11012668
HMR_2138 | calcidiol + H+ + NADPH + O2 => (24R)-24,25-dihydroxycalciol + H2O + NADP+ | mitochondria | 1.14.13.126 | CYP24A1 | 12466393, 12485911
HMR_2140 | (24R)-24,25-dihydroxycalciol + H+ + NADH + O2 => calcitetrol + H2O + NAD+ | mitochondria | 1.14.13.126 | CYP24A1 | -
HMR_2143 | calcitetrol + NADPH + O2 => 24-oxo-1alpha,25-dihydroxyvitamin D3 + H+ + H2O + NADP+ | mitochondria | 1.14.13.- | COQ6 or CYP4V2 | -
HMR_2145 | 24-oxo-1alpha,25-dihydroxyvitamin D3 + H+ + NADPH + O2 => 24-oxo-1alpha,23,25-trihydroxyvitamin D3 + H2O + NADP+ | mitochondria | 1.14.13.- | COQ6 or CYP4V2 | 11012668
RE1309 | (24R)-24,25-dihydroxycalciol + H+ + NADH + O2 => 23S,25,26-trihydroxyvitamin D3 + H2O + NAD+ | mitochondria | 3.4.24.16 | CYP24A1 | 11012668
HMR_2134 | 23S,25,26-trihydroxyvitamin D3 + O2 => 25-hydroxyvitamin D3-26,23-lactol + H2O2 | mitochondria | 1.14.13.- | COQ6 or CYP4V2 | 11012668
HMR_2136 | 25-hydroxyvitamin D3-26,23-lactol + O2 => 25-hydroxyvitamin D3-26,23-lactone + H2O2 | mitochondria | 1.14.13.- | COQ6 or CYP4V2 | 11012668
HMR_2132 | 23s,25-dihydroxyvitamin D3 + H+ + NADH + O2 => 23S,25,26-trihydroxyvitamin D3 + H2O + NAD+ | mitochondria | 1.14.13.- | COQ6 or CYP4V2 | 11012668
HMR_7999 | 25-hydroxyvitamin D2 + H+ + NADPH + O2 => 24R,25-dihyoxyvitamin D2 + H2O + NADP+ | mitochondria | 1.14.13.126 | CYP24A1 | -

Genes: CYP2R1, COQ6, CYP4V2, CYP24A1

Subsystem: Vitamin D metabolism